A KEGG organism pathway
Organism: Arsenophonus endosymbiont of Aleurodicus dispersus (Prokaryotes > Bacteria > Enterobacteria > Arsenophonus)
Projected from a reference pathway through KEGG orthologs, so not all of it need apply to this organism.
Only part of this genome's gene assignments is listed here.

## Reactions
D-Glyceraldehyde 3-phosphate + Pyruvate <=> 1-Deoxy-D-xylulose 5-phosphate. Pyruvate + D-Glyceraldehyde 3-phosphate <=> 1-Deoxy-D-xylulose 5-phosphate + CO2 (R05636, EC 2.2.1.7). Catalysed by 1-deoxy-D-xylulose-5-phosphate synthase: dxs (ARADI_0018).
trans,trans-Farnesyl diphosphate => di-trans,poly-cis-Undecaprenyl diphosphate. trans,trans-Farnesyl diphosphate + 8 Isopentenyl diphosphate <=> di-trans,poly-cis-Undecaprenyl diphosphate + 8 Diphosphate (R06447, EC 2.5.1.31). Catalysed by undecaprenyl diphosphate synthase: ispU (ARADI_0139).

Name of this pathway: Terpenoid backbone biosynthesis - Arsenophonus endosymbiont of Aleurodicus dispersus
KEGG pathway aen00900
Class: Metabolism > Metabolism of terpenoids and polyketides
